Pathway: Inositol phosphate metabolism - Variovorax paradoxus EPS
KEGG pathway vpe00562
Organism: Variovorax paradoxus EPS (Prokaryotes > Bacteria > Betaproteobacteria > Variovorax)
Derived from the reference map by orthology, which does not show that the pathway is active here.
Class: Metabolism > Carbohydrate metabolism

Reactions
* 1D-myo-Inositol 3-phosphate => myo-Inositol. 1D-myo-Inositol 3-phosphate + H2O <=> myo-Inositol + Orthophosphate (R01187, EC 3.1.3.25). Catalysed by myo-inositol-1(or 4)-monophosphatase: Varpa_4102.
* 1-Phosphatidyl-D-myo-inositol => Inositol 1-phosphate. 1-Phosphatidyl-D-myo-inositol + H2O <=> Inositol 1-phosphate + 1,2-Diacyl-sn-glycerol (R03332, EC 3.1.4.3). Catalysed by phospholipase C: Varpa_1148, Varpa_1149, Varpa_3499, Varpa_1146.
* Inositol 1-phosphate => myo-Inositol. Inositol 1-phosphate + H2O <=> myo-Inositol + Orthophosphate (R01185, EC 3.1.3.25). Catalysed by myo-inositol-1(or 4)-monophosphatase: Varpa_4102.
* 3-Oxopropanoate => Acetyl-CoA. 3-Oxopropanoate + CoA + NAD+ <=> Acetyl-CoA + CO2 + NADH + H+ (R00705, EC 1.2.1.18, 1.2.1.27). Catalysed by malonate-semialdehyde dehydrogenase (acetylating) / methylmalonate-semialdehyde dehydrogenase: Varpa_0312, Varpa_1741, Varpa_2387.
* 3-Oxopropanoate => Acetyl-CoA. 3-Oxopropanoate + CoA + NADP+ <=> Acetyl-CoA + CO2 + NADPH + H+ (R00706, EC 1.2.1.18). Catalysed by malonate-semialdehyde dehydrogenase (acetylating) / methylmalonate-semialdehyde dehydrogenase: Varpa_0312, Varpa_1741, Varpa_2387.
* Glycerone phosphate => D-Glyceraldehyde 3-phosphate. D-Glyceraldehyde 3-phosphate <=> Glycerone phosphate (R01015, EC 5.3.1.1). Catalysed by triosephosphate isomerase (TIM): Varpa_4027.
* myo-Inositol 4-phosphate => myo-Inositol. myo-Inositol 4-phosphate + H2O <=> myo-Inositol + Orthophosphate (R01186, EC 3.1.3.25). Catalysed by myo-inositol-1(or 4)-monophosphatase: Varpa_4102.
* D-Glucose 6-phosphate <=> 1D-myo-Inositol 3-phosphate (R07324, EC 5.5.1.4). Catalysed by myo-inositol-1-phosphate synthase: Varpa_3053.
